28133.90 (emmamglass/Bacterial_Pathogens_GENRE_Database): Vitamin B6 metabolism
Organism: Prevotella nigrescens
10 reactions and 6 genes.
The model file names no subsystems; reactions are grouped by the subsystem or pathway that their identifiers have in BiGG, VMH, KEGG or MetaCyc, so a group may be only a fragment of its pathway.
Gene identifiers with a prefix, such as pit:PIN17_A1189, appear to be sequence matches in KEGG and can belong to other species.

- 4-(Phosphonooxy)-threonine + NAD <=> 2-Amino-3-oxo-4-phosphonooxybutyrate + NADH + H+ in the cytosol. NAD-dependent threonine 4-phosphate dehydrogenase (EC 1.1.1.262), encoded by pit:PIN17_A1189 or rhj:HZY79_12550.
- H+ + 2-Amino-3-oxo-4-phosphonooxybutyrate => 3-Amino-2-oxopropyl phosphate + CO2 in the cytosol. rxn05116, encoded by pit:PIN17_A1189 or rhj:HZY79_12550.
- Pyridoxine phosphate + O2 => Pyridoxal phosphate + H2O2 in the cytosol. 1.4.3.5 (Plastidal), encoded by metz:METMT2_0748.
- Pyridoxal phosphate + L-Glutamate => L-Glutamine + Glyceraldehyde3-phosphate + D-Ribulose5-phosphate in the cytosol. R07456, encoded by pit:PIN17_A0693 or pit:PIN17_A0694.
- ATP + Pyridoxal <=> ADP + Pyridoxal phosphate + H+ in the cytosol. ATP:pyridoxal 5'-phosphotransferase (EC 2.7.1.35), no gene assigned.
- Pyridoxamine phosphate + H2O + O2 => NH3 + Pyridoxal phosphate + H2O2 in the cytosol. 1.4.3.5 (Plastidal), encoded by metz:METMT2_0748.
- Pyridoxol + O2 => Pyridoxal + H2O2 in the cytosol. Pyridoxine:oxygen oxidoreductase (deaminating) (EC 1.1.3.12, 1.4.3.5), encoded by metz:METMT2_0748.
- Pyridoxol + NADP <=> NADPH + H+ + Pyridoxal in the cytosol. Pyridoxine:NADP+ 4-oxidoreductase (EC 1.1.1.65), no gene assigned.
- PM + H2O + O2 => NH3 + H2O2 + Pyridoxal in the cytosol. Pyridoxamine:oxygen oxidoreductase (deaminating) (EC 1.4.3.5), encoded by metz:METMT2_0748.
- 4-(Phosphonooxy)-threonine + 2-Oxoglutarate <=> 2-Oxo-3-hydroxy-4-phosphobutanoate + L-Glutamate in the cytosol. O-Phospho-4-hydroxy-L-threonine:2-oxoglutarate aminotransferase (EC 2.6.1.52), encoded by pmz:HMPREF0659_A6813.

Genes: pit:PIN17_A0693, pit:PIN17_A0694, pit:PIN17_A1189, rhj:HZY79_12550, metz:METMT2_0748, pmz:HMPREF0659_A6813